One subsystem of BY (cumbof/muODE), a genome-scale metabolic model of an organism or community that the file does not name: 32 reactions and 12 genes.

1. L-Glutamate:NAD+ oxidoreductase (deaminating), EC 1.4.1.2
   H2O + NAD + L-Glutamate <-> H+ + NADH + 2-Oxoglutarate + NH3  (cytosol)
   Genes: CM170637_1_4827 or CM170637_1_4850

2. (S)-malate:NAD+ oxidoreductase, EC 1.1.1.37
   NAD + L-Malate <-> H+ + NADH + Oxaloacetate  (cytosol)
   Genes: CM170637_1_225

3. acetyl-CoA:oxaloacetate C-acetyltransferase (thioester-hydrolysing), EC 2.3.3.3, 2.3.3.16, 2.3.3.1
   H2O + Acetyl-CoA + Oxaloacetate -> H+ + CoA + Citrate  (cytosol)

4. citrate hydroxymutase, EC 4.2.1.3
   Citrate <-> Isocitrate  (cytosol)
   Genes: CM170637_1_4982

5. Isocitrate:NADP+ oxidoreductase (decarboxylating), EC 1.1.1.42
   NADP + Isocitrate -> CO2 + NADPH + 2-Oxoglutarate  (cytosol)
   Genes: CM170637_1_4981

6. Isocitrate:NADP+ oxidoreductase (decarboxylating), EC 1.1.1.42
   NADP + Isocitrate <-> H+ + NADPH + Oxalosuccinate  (cytosol)
   Genes: CM170637_1_4981

7. oxalosuccinate carboxy-lyase (2-oxoglutarate-forming), EC 1.1.1.42
   H+ + Oxalosuccinate -> CO2 + 2-Oxoglutarate  (cytosol)
   Genes: CM170637_1_4981

8. Isocitrate:NADP+ oxidoreductase, EC 1.1.1.42
   NADP + D-threo-Isocitric acid <-> H+ + NADPH + Oxalosuccinate  (cytosol)
   Genes: CM170637_1_4981

9. Isocitrate:NADP+ oxidoreductase, EC 1.1.1.42
   NADP + D-erythro-Isocitric acid <-> H+ + NADPH + Oxalosuccinate  (cytosol)
   Genes: CM170637_1_4981

10. isocitrate hydro-lyase (cis-aconitate-forming), EC 4.2.1.3
   Isocitrate <-> H2O + cis-Aconitate  (cytosol)
   Genes: CM170637_1_4982

11. citrate hydro-lyase (cis-aconitate-forming), EC 4.2.1.3
   Citrate <-> H2O + cis-Aconitate  (cytosol)
   Genes: CM170637_1_4982

12. isocitrate hydro-lyase (cis-aconitate-forming), EC 4.2.1.3
   D-threo-Isocitric acid <-> H2O + cis-Aconitate  (cytosol)
   Genes: CM170637_1_4982

13. isocitrate hydro-lyase (cis-aconitate-forming), EC 4.2.1.3
   D-erythro-Isocitric acid <-> H2O + cis-Aconitate  (cytosol)
   Genes: CM170637_1_4982

14. citrate hydroxymutase, EC 4.2.1.3
   Citrate <-> D-threo-Isocitric acid  (cytosol)
   Genes: CM170637_1_4982

15. Isocitrate:NADP+ oxidoreductase (decarboxylating), EC 1.1.1.42
   NADP + D-threo-Isocitric acid -> CO2 + NADPH + 2-Oxoglutarate  (cytosol)
   Genes: CM170637_1_4981

16. citrate hydroxymutase, EC 4.2.1.3
   Citrate <-> D-erythro-Isocitric acid  (cytosol)
   Genes: CM170637_1_4982

17. Isocitrate:NADP+ oxidoreductase (decarboxylating), EC 1.1.1.42
   NADP + D-erythro-Isocitric acid -> CO2 + NADPH + 2-Oxoglutarate  (cytosol)
   Genes: CM170637_1_4981

18. (R)-Methylmalonyl-CoA CoA-carbonylmutase, EC 5.4.99.2
   L-methylmalonyl-CoA <-> Succinyl-CoA  (cytosol)
   Genes: CM170637_1_5002

19. Succinate:CoA ligase (ADP-forming), EC 6.2.1.5
   ATP + CoA + Succinate <-> Phosphate + ADP + Succinyl-CoA  (cytosol)
   Genes: CM170637_1_3155 and CM170637_1_3156

20. (S)-malate hydro-lyase (fumarate-forming), EC 4.2.1.2
   L-Malate <-> H2O + Fumarate  (cytosol)
   Genes: CM170637_1_2027

21. fumarate reductase, EC 1.3.5.1
   Fumarate + Menaquinol 8 -> Succinate + Menaquinone 8  (cytosol)
   Genes: CM170637_1_1173

22. fumarate reductase complex (i.e. FRD, involved in anaerobic respiration, repressed in aerobic respiration), EC 1.3.5.1
   Succinate + Ubiquinone-8 -> Fumarate + Ubiquinol-8  (cytosol)
   Genes: CM170637_1_1173

23. fumarate reductase, EC 1.3.5.1
   Fumarate + 2-Demethylmenaquinol 8 -> Succinate + 2-Demethylmenaquinone 8  (cytosol)
   Genes: CM170637_1_1173

24. Succinic dehydrogenase, EC 1.3.5.1
   Succinate + Ubiquinone-6 -> Fumarate + Ubiquinol-6  (cytosol)
   Genes: CM170637_1_1173

25. fumarate reductase, EC 1.3.5.1
   Fumarate + Menaquinol6 -> Succinate + Menaquinone6  (cytosol)
   Genes: CM170637_1_1173

26. succinate dehydrogenase (menaquinol 7:0 proton), EC 1.3.5.1
   Fumarate [cytosol] + mql7 [extracellular space] <-> Succinate [cytosol] + Menaquinone 7 [extracellular space]
   Genes: CM170637_1_1173

27. succinate dehydrogenase (methylmenaquinol 7: 0proton), EC 1.3.5.1
   Fumarate [cytosol] + methymenaquinol 7 [extracellular space] -> Succinate [cytosol] + methylmenaquinone 7 [extracellular space]
   Genes: CM170637_1_1173

28. Propanoyl-CoA:carbon-dioxide ligase (ADP-forming), EC 6.4.1.3
   ATP + H2CO3 + Propionyl-CoA -> Phosphate + H+ + ADP + D-methylmalonyl-CoA  (cytosol)
   Genes: CM170637_1_2617 or CM170637_1_3152

29. Methylmalonyl-CoA epimerase, EC 5.1.99.1
   L-methylmalonyl-CoA <-> D-methylmalonyl-CoA  (cytosol)

30. Itaconate:CoA ligase (ADP-forming), EC 6.2.1.5
   H+ + ATP + CoA + Itaconate <-> Phosphate + ADP + Itaconyl-CoA  (cytosol)
   Genes: CM170637_1_3155 and CM170637_1_3156

31. 3-(3,5-Diiodo-4-hydroxyphenyl)lactate:NAD+ oxidoreductase, EC 1.1.1.37
   NAD + 3-(3,5-Diiodo-4-hydroxyphenyl)lactate <-> H+ + NADH + 3,5-Diiodo-4-hydroxyphenylpyruvate  (cytosol)
   Genes: CM170637_1_225

32. butanoyl-CoA:carbon-dioxide ligase (ADP-forming), EC 6.4.1.3
   4 H+ + ATP + H2CO3 + Butyryl-CoA -> Phosphate + ADP + Ethylmalonyl-CoA  (cytosol)
   Genes: CM170637_1_2617 or CM170637_1_3152

Genes: CM170637_1_4827, CM170637_1_4850, CM170637_1_4981, CM170637_1_225, CM170637_1_3155, CM170637_1_3156, CM170637_1_5002, CM170637_1_2027, CM170637_1_4982, CM170637_1_2617, CM170637_1_3152, CM170637_1_1173

Subsystem: methylaspartate cycle